AGORA 1.03 Neisseria flavescens SK114: Fatty acid oxidation
Organism: Neisseria flavescens SK114
4 reactions and 5 genes.

- Acetyl-CoA + ATP + Bicarbonate -> ADP + H+ + Malonyl-CoA + phosphate in the cytosol. Acetyl Coenzyme A Carboxylase (EC 6.4.1.2), encoded by 596320.3.peg.1926.
- acyl carrier protein + Malonyl-CoA <-> CoA + Malonyl-[acyl-carrier protein] in the cytosol. Malonyl Coenzyme A-Acp Transacylase (EC 2.3.1.-, 2.3.1.0, 2.3.1.39), encoded by 596320.3.peg.1926.
- H2O + Octanoyl-ACP (n-C8:0ACP) -> acyl carrier protein + H+ + octanoate (n-C8:0) in the cytosol. fatty-acyl-ACP hydrolase (EC 3.1.2.21), encoded by g.2606.peg.766 or g.2606.peg.361.
- acyl carrier protein + Acetyl-CoA <-> Acetyl-ACP + CoA in the cytosol. Acetyl Coenzyme A Acp Transacylase (EC 2.3.1.-, 2.3.1.179, 2.3.1.180), encoded by g.2606.peg.1049 and g.2606.peg.1077.

Genes: 596320.3.peg.1926, g.2606.peg.1049, g.2606.peg.1077, g.2606.peg.766, g.2606.peg.361